One subsystem of pul1_transposed_filled_constrained (YahyaFarooqi/AntiGEM), a genome-scale metabolic model of Bacillus subtilis subsp. subtilis str. 168: 31 reactions and 20 genes.
The model file names no subsystems; reactions are grouped by the subsystem or pathway that their identifiers have in BiGG, VMH, KEGG or MetaCyc, so a group may be only a fragment of its pathway.

1. Adenylate kinase, EC 2.7.4.3
   AMP + ATP -> 2 ADP  (cytosol)
   Genes: adk

2. Deoxyadenylate kinase, EC 2.7.4.11, 2.7.4.13, 2.7.4.3
   ATP + DAMP -> ADP + DADP  (cytosol)
   Genes: adk

3. Nucleoside-diphosphate kinase (ATP:dADP), EC 2.7.4.6
   ATP + DADP -> ADP + DATP  (cytosol)
   Genes: ndk

4. Cytidine deaminase, EC 3.5.4.5
   Cytidine + H2O + H+ -> Ammonium + Uridine  (cytosol)
   Genes: cdd

5. Pyrimidine-nucleoside phosphorylase (uracil), EC 2.4.2.3, 2.4.2.2
   Phosphate + Uridine -> Alpha-D-Ribose 1-phosphate + Uracil  (cytosol)
   Genes: pdp

6. Deoxyuridine phosphorylase, EC 2.4.2.3, 2.4.2.1, 2.4.2.4, 2.4.2.2
   2-Deoxy-D-ribose 1-phosphate + Uracil -> Deoxyuridine + Phosphate  (cytosol)
   Genes: pdp

7. Deoxyuridine kinase (ATP:Deoxyuridine), EC 2.7.1.145, 2.7.1.21
   ATP + Deoxyuridine -> ADP + DUMP + H+  (cytosol)
   Genes: tdk

8. Thymidylate synthase, EC 2.1.1.45
   DUMP + 5,10-Methylenetetrahydrofolate -> 7,8-Dihydrofolate + DTMP  (cytosol)
   Genes: thyA or thyB

9. DTMP kinase, EC 2.7.4.13, 2.7.4.12, 2.7.4.9
   ATP + DTMP -> ADP + DTDP  (cytosol)
   Genes: tmk

10. Nucleoside-diphosphate kinase (ATP:dTDP), EC 2.7.4.6
   ATP + DTDP -> ADP + DTTP  (cytosol)
   Genes: ndk

11. 5'-nucleotidase (dTMP), EC 3.1.3.35, 3.1.3.89, 3.1.3.5
   DTMP + H2O -> Phosphate + Thymidine  (cytosol)
   Genes: yfkN

12. Thymidine phosphorylase, EC 2.4.2.4, 2.4.2.2
   Phosphate + Thymidine -> 2-Deoxy-D-ribose 1-phosphate + Thymine  (cytosol)
   Genes: pdp

13. Purine-nucleoside phosphorylase (Deoxyadenosine), EC 2.4.2.1
   2-Deoxy-D-ribose 1-phosphate + Adenine -> Deoxyadenosine + Phosphate  (cytosol)
   Genes: deoD or pupG

14. Purine-nucleoside phosphorylase (Deoxyguanosine), EC 2.4.2.1, 2.4.2.4
   2-Deoxy-D-ribose 1-phosphate + Guanine -> Deoxyguanosine + Phosphate  (cytosol)
   Genes: deoD or pupG

15. Cytidylate kinase (CMP), EC 2.7.4.25, 2.7.4.14
   ATP + CMP -> ADP + CDP  (cytosol)
   Genes: cmk

16. Nucleoside-diphosphate kinase (ATP:CDP), EC 2.7.4.6
   ATP + CDP -> ADP + CTP  (cytosol)
   Genes: ndk

17. Ribonucleoside-diphosphate reductase (CDP), EC 1.17.4.1
   CDP + Reduced thioredoxin -> DCDP + H2O + Oxidized thioredoxin  (cytosol)
   Genes: nrdE and nrdF and nrdI

18. Nucleoside-diphosphate kinase (ATP:dCDP), EC 2.7.4.6
   ATP + DCDP -> ADP + DCTP  (cytosol)
   Genes: ndk

19. Deoxyguanylate kinase (dGMP:ATP), EC 2.7.4.13, 2.7.4.12, 2.7.4.8
   ATP + DGMP -> ADP + DGDP  (cytosol)
   Genes: gmk

20. Nucleoside-diphosphate kinase (ATP:dGDP), EC 2.7.4.6
   ATP + DGDP -> ADP + DGTP  (cytosol)
   Genes: ndk

21. Guanylate kinase (GMP:ATP), EC 2.7.4.8
   ATP + GMP -> ADP + GDP  (cytosol)
   Genes: gmk

22. Guanine phosphoribosyltransferase, EC 2.4.2.8, 2.4.2.7, 2.4.2.22
   GMP + Diphosphate -> Guanine + 5-Phospho-alpha-D-ribose 1-diphosphate  (cytosol)
   Genes: hprT

23. Hypoxanthine phosphoribosyltransferase (Hypoxanthine), EC 2.4.2.8
   Hypoxanthine + 5-Phospho-alpha-D-ribose 1-diphosphate -> IMP + Diphosphate  (cytosol)
   Genes: hprT Closed in the default model.

24. Xanthine phosphoribosyltransferase, EC 2.4.2.8, 2.4.2.22
   5-Phospho-alpha-D-ribose 1-diphosphate + Xanthine -> Diphosphate + Xanthosine 5'-phosphate  (cytosol)
   Genes: xpt Closed in the default model.

25. Nucleoside-diphosphate kinase (ATP:GDP), EC 2.7.4.6
   ATP + GDP -> ADP + GTP  (cytosol)
   Genes: ndk

26. Nucleoside-diphosphate kinase (ATP:UDP), EC 2.7.4.6
   ATP + UDP -> ADP + UTP  (cytosol)
   Genes: ndk

27. Nicotinate-nucleotide adenylyltransferase, EC 2.7.7.18, 2.7.7.1
   ATP + H+ + Nicotinate D-ribonucleotide -> Deamino-NAD+ + Diphosphate  (cytosol)
   Genes: nadD

28. 5'-nucleotidase (UMP), EC 3.1.3.5
   H2O + UMP -> Phosphate + Uridine  (cytosol)
   Genes: yfkN

29. 5'-nucleotidase (AMP), EC 3.1.3.5
   AMP + H2O -> Adenosine + Phosphate  (cytosol)
   Genes: yfkN

30. Purine-nucleoside phosphorylase (Adenosine), EC 2.4.2.1
   Adenosine + Phosphate -> Adenine + Alpha-D-Ribose 1-phosphate  (cytosol)
   Genes: pupG or deoD

31. UMP kinase, EC 2.7.4.4, 2.7.4.22, 2.7.4.14
   ATP + UMP -> ADP + UDP  (cytosol)
   Genes: cmk or pyrH

Subsystem: Nucleotide Salvage Pathway